One subsystem of TRUNC_100 (petemeng/metagenomics-best-practices), a genome-scale metabolic model of an organism or community that the file does not name: 4 reactions and 2 genes.

1. Propanoate:CoA ligase (AMP-forming), EC 6.2.1.17
   ATP + CoA + Propionate => H+ + AMP + PPi + Propionyl-CoA  (cytosol)
   Genes: TRUNC_100__k141_3299_3

2. ATP:propanoate adenylyltransferase, EC 6.2.1.17
   ATP + Propionate => PPi + Propionyladenylate  (cytosol)
   Genes: TRUNC_100__k141_3299_3

3. Propionyladenylate:CoA propionyltransferase, EC 6.2.1.17
   CoA + Propionyladenylate => H+ + AMP + Propionyl-CoA  (cytosol)
   Genes: TRUNC_100__k141_3299_3

4. 3-Hydroxypropionyl-CoA hydro-lyase, EC 4.2.1.17
   3-Hydroxypropanoyl-CoA <=> H2O + Acrylyl-CoA  (cytosol)
   Genes: TRUNC_100__k141_18579_15

Genes: TRUNC_100__k141_3299_3, TRUNC_100__k141_18579_15

Subsystem: acrylate degradation II